Cardiolipin Biosynthesis CL(a-13:0/i-24:0/i-14:0/i-20:0) (SMP0048957, PW049865)

Organism: Homo sapiens
Category: Disease

Description:
Cardiolipin (CL) is an important component of the inner mitochondrial membrane where it constitutes about 20% of the total lipid composition. It is essential for the optimal function of numerous enzymes that are involved in mitochondrial energy metabolism. (Wikipedia) Cardiolipin biosynthesis occurs mainly in the mitochondria, but there also exists an alternative synthesis route for CDP-diacylglycerol that takes place in the endoplasmic reticulum. This second route may supplement this pathway. All membrane-localized enzymes are coloured dark green in the image. First, dihydroxyacetone phosphate (or glycerone phosphate) from glycolysis is used by the cytosolic enzyme glycerol-3-phosphate dehydrogenase [NAD(+)] to synthesize sn-glycerol 3-phosphate. Second, the mitochondrial outer membrane enzyme glycerol-3-phosphate acyltransferase esterifies an acyl-group to the sn-1 position of sn-glycerol 3-phosphate to form 1-acyl-sn-glycerol 3-phosphate (lysophosphatidic acid or LPA). Third, the enzyme 1-acyl-sn-glycerol-3-phosphate acyltransferase converts LPA into phosphatidic acid (PA or 1,2-diacyl-sn-glycerol 3-phosphate) by esterifying an acyl-group to the sn-2 position of the glycerol backbone. PA is then transferred to the inner mitochondrial membrane to continue cardiolipin synthesis. Fourth, magnesium-dependent phosphatidate cytidylyltransferase catalyzes the conversion of PA into CDP-diacylglycerol. Fifth, CDP-diacylglycerol--glycerol-3-phosphate 3-phosphatidyltransferase synthesizes phosphatidylglycerophosphate (PGP). Sixth, phosphatidylglycerophosphatase and protein-tyrosine phosphatase dephosphorylates PGP to form phosphatidylglycerol (PG). Last, cardiolipin synthase catalyzes the synthesis of cardiolipin by transferring a phosphatidyl group from a second CDP-diacylglycerol to PG. It requires a divalent metal cation cofactor. Newly synthesized cardiolipins undergo remodeling, a process carried out by the enzyme tafazzin. A mutated tafazzin gene disrupts this post-synthetic remodeling and causes Barth syndrome (BTHS), an X-linked human disease (PMID: 16973164). BTHS patients seem to lack acyl specificity and consequently, many potential cardiolipin species can exist (PMID: 16226238).

Steps:
1. NADH + Dihydroxyacetone phosphate + Hydrogen Ion => NAD + Glycerol 3-phosphate; catalyst: Glycerol-3-phosphate dehydrogenase [NAD(+)], cytoplasmic (GPD1)
2. Anteisotridecanoyl-CoA + Glycerol 3-phosphate => Coenzyme A + LPA(a-13:0/0:0); catalyst: Glycerol-3-phosphate acyltransferase 1, mitochondrial (GPAM)
3. Isotetracosanoyl-CoA + LPA(a-13:0/0:0) => Coenzyme A + PA(a-13:0/i-24:0); catalyst: 1-acyl-sn-glycerol-3-phosphate acyltransferase epsilon (AGPAT5)
4. PA(a-13:0/i-24:0) + Cytidine triphosphate => CDP-DG(a-13:0/i-24:0) + Pyrophosphate; catalyst: Phosphatidate cytidylyltransferase 2 (CDS2); EC 2.7.7.41
5. CDP-DG(a-13:0/i-24:0) + Glycerol 3-phosphate => Cytidine monophosphate + PGP(a-13:0/i-24:0); catalyst: CDP-diacylglycerol--glycerol-3-phosphate 3-phosphatidyltransferase, mitochondrial (PGS1); EC 2.7.8.5
6. Water + PGP(a-13:0/i-24:0) => PG(a-13:0/i-24:0) + Phosphate; catalyst: Phosphatidylglycerophosphatase and protein-tyrosine phosphatase 1 (PTPMT1)
7. CDP-DG(i-14:0/i-20:0) + PG(a-13:0/i-24:0) => Cytidine monophosphate + CL(a-13:0/i-24:0/i-14:0/i-20:0); catalyst: Cardiolipin synthase (CRLS1)

Linked pathways:
Glycolysis via Dihydroxyacetone phosphate

Proteins:
Phosphatidate cytidylyltransferase 2 (CDS2, O95674); Cardiolipin synthase (CRLS1, Q9UJA2); CDP-diacylglycerol--glycerol-3-phosphate 3-phosphatidyltransferase, mitochondrial (PGS1, Q32NB8); Glycerol-3-phosphate acyltransferase 1, mitochondrial (GPAM, Q9HCL2); Glycerol-3-phosphate dehydrogenase [NAD(+)], cytoplasmic (GPD1, P21695); Phosphatidylglycerophosphatase and protein-tyrosine phosphatase 1 (PTPMT1, Q8WUK0); 1-acyl-sn-glycerol-3-phosphate acyltransferase epsilon (AGPAT5, Q9NUQ2)

Metabolites:
Anteisotridecanoyl-CoA; CDP-DG(a-13:0/i-24:0); CDP-DG(i-14:0/i-20:0); CL(a-13:0/i-24:0/i-14:0/i-20:0); Coenzyme A; Cytidine monophosphate; Cytidine triphosphate; Dihydroxyacetone phosphate; Glycerol 3-phosphate; Hydrogen Ion; Isotetracosanoyl-CoA; LPA(a-13:0/0:0); NAD; NADH; PA(a-13:0/i-24:0); PG(a-13:0/i-24:0); PGP(a-13:0/i-24:0); Phosphate; Pyrophosphate; Water

References:
PMID 16678169, PMID 21173190, PMID 22409430, PMID 18238778, PMID 16460752, PMID 24549054, PMID 7772607, PMID 14702039, PMID 17974005